One subsystem of damyloliticus (SophiaSantos/DesignOptimizationMicrobialCommunities), a genome-scale metabolic model of an organism or community that the file does not name: 16 reactions.
The model file names no subsystems; reactions are grouped by the subsystem or pathway that their identifiers have in BiGG, VMH, KEGG or MetaCyc, so a group may be only a fragment of its pathway.

1. Phosphoenolpyruvate + D-Erythrose 4-phosphate + H2O => 2-Dehydro-3-deoxy-D-arabino-heptonate 7-phosphate + Orthophosphate
   D-Erythrose 4-phosphate + Phosphoenolpyruvate + H2O → 2-Dehydro-3-deoxy-D-arabino-heptonate 7-phosphate + Orthophosphate  (cytoplasmic)

2. 2-Dehydro-3-deoxy-D-arabino-heptonate 7-phosphate => 3-Dehydroquinate + Orthophosphate
   2-Dehydro-3-deoxy-D-arabino-heptonate 7-phosphate → 3-Dehydroquinate + Orthophosphate  (cytoplasmic)

3. 3-Dehydroquinate <=> 3-Dehydroshikimate + H2O
   3-Dehydroquinate ⇌ 3-Dehydroshikimate + H2O  (cytoplasmic)

4. 3-Dehydroshikimate + NADPH + H+ <=> NADP+ + Shikimate
   3-Dehydroshikimate + NADPH + H+ ⇌ Shikimate + NADP+  (cytoplasmic)

5. ATP + Shikimate <=> ADP + Shikimate 3-phosphate
   Shikimate + ATP ⇌ ADP + Shikimate 3-phosphate  (cytoplasmic)

6. Phosphoenolpyruvate + Shikimate 3-phosphate => Orthophosphate + 5-O-(1-Carboxyvinyl)-3-phosphoshikimate
   Phosphoenolpyruvate + Shikimate 3-phosphate → 5-O-(1-Carboxyvinyl)-3-phosphoshikimate + Orthophosphate  (cytoplasmic)

7. 5-O-(1-Carboxyvinyl)-3-phosphoshikimate => Chorismate + Orthophosphate
   5-O-(1-Carboxyvinyl)-3-phosphoshikimate → Orthophosphate + Chorismate  (cytoplasmic)

8. Chorismate + Ammonia => Anthranilate + Pyruvate + H2O
   Ammonia + Chorismate → Anthranilate + H2O + Pyruvate  (cytoplasmic)

9. Anthranilate + 5-Phospho-alpha-D-ribose 1-diphosphate <=> Diphosphate + N-(5-Phospho-D-ribosyl)anthranilate
   Anthranilate + 5-Phospho-alpha-D-ribose 1-diphosphate ⇌ Diphosphate + N-(5-Phospho-D-ribosyl)anthranilate  (cytoplasmic)

10. N-(5-Phospho-D-ribosyl)anthranilate <=> 1-(2-Carboxyphenylamino)-1-deoxy-D-ribulose 5-phosphate
   N-(5-Phospho-D-ribosyl)anthranilate ⇌ 1-(2-Carboxyphenylamino)-1-deoxy-D-ribulose 5-phosphate  (cytoplasmic)

11. 1-(2-Carboxyphenylamino)-1-deoxy-D-ribulose 5-phosphate => Indoleglycerol phosphate + CO2 + H2O
   1-(2-Carboxyphenylamino)-1-deoxy-D-ribulose 5-phosphate → CO2 + H2O + Indoleglycerol phosphate  (cytoplasmic)

12. Indoleglycerol phosphate <=> Indole + D-Glyceraldehyde 3-phosphate
   Indoleglycerol phosphate ⇌ D-Glyceraldehyde 3-phosphate + Indole  (cytoplasmic)

13. L-Serine + Indole => L-Tryptophan + H2O
   L-Serine + Indole → L-Tryptophan + H2O  (cytoplasmic)

14. Chorismate => Prephenate
   Chorismate → Prephenate  (cytoplasmic)

15. Prephenate => Phenylpyruvate + H2O + CO2
   Prephenate → Phenylpyruvate + CO2 + H2O  (cytoplasmic)

16. Prephenate + NAD+ => 3-(4-Hydroxyphenyl)pyruvate + CO2 + NADH + H+
   NAD+ + Prephenate → 3-(4-Hydroxyphenyl)pyruvate + CO2 + NADH + H+  (cytoplasmic)

Subsystem: Phenylalanine, tyrosine and tryptophan biosynthesis